2016_01_18_meoh_models (marichards/methanococcus): Coenzyme F420 Biosynthesis
Organism: an organism or community that the file does not name
9 reactions and 7 genes.

- H2O + 2 NADP + 4--1-D-Ribitylamino-5-aminouracil + p-hydroxyphenylpyruvate <=> 2 H+ + 2 NADPH + NH3 + Oxalate + 7,8-didemethyl-8-hydroxy-5-deazariboflavin in the cytosol. 7,8-didemethyl-8-hydroxy-5-deazariboflavin synthetase, encoded by mmp0876 and mmp0056.
- 7,8-didemethyl-8-hydroxy-5-deazariboflavin + lactyl-(2)-diphospho-(5')-guanosine <=> GMP + Coenzyme_F420-0[c0] in the cytosol. LPPG:Fo 2-phospho-L-lactate transferase, encoded by mmp0404.
- GTP + L-Glutamate + Coenzyme_F420-0[c0] <=> H+ + Phosphate + GDP + Coenzyme_F420-1[c0] in the cytosol. gamma-F420-0:gamma-L-glutamate ligase, encoded by mmp0937.
- GTP + L-Glutamate + Coenzyme_F420-1[c0] <=> H+ + Phosphate + Coenzyme F420 + GDP in the cytosol. gamma-F420-1:gamma-L-glutamate ligase, encoded by mmp0937.
- GTP + L-Glutamate + Coenzyme F420 <=> H+ + Phosphate + GDP + Coenzyme_F420-3[c0] in the cytosol. gamma-F420-2:gamma-L-glutamate ligase, encoded by mmp0170.
- H2O + NAD + L-Lactaldehyde <=> 2 H+ + NADH + L-Lactate in the cytosol. (S)-lactaldehyde:NAD+ oxidoreductase (EC 1.2.1.21, 1.2.1.22), encoded by mmp1487.
- GTP + L-Lactate <=> H+ + GDP + 2-phospho-L-lactate in the cytosol. 2-phospho-L-lactate synthase, no gene assigned.
- H+ + GTP + 2-phospho-L-lactate <=> PPi + lactyl-(2)-diphospho-(5')-guanosine in the cytosol. LPPG synthetase, encoded by mmp0117.
- NADH + Hydroxypyruvaldehyde phosphate <=> NAD + Glyceraldehyde3-phosphate in the cytosol. Hydroxypyruvaldehyde phosphate reductase, no gene assigned.